Sulfur cycle - Pseudomonas corrugata
KEGG pathway pcg01320
Organism: Pseudomonas corrugata (Prokaryotes > Bacteria > other Gammaproteobacteria > Pseudomonas)
Derived from the reference map by orthology, which does not show that the pathway is active here.
Only part of this genome's gene assignments is listed here.
Class: Pathway map

Reactions
Hydrogen sulfide => L-Cysteine. O-Acetyl-L-serine + Hydrogen sulfide <=> L-Cysteine + Acetate (R00897, EC 2.5.1.47). Catalysed by cysteine synthase: AXG94_21830.

Modules complete in this genome
Cysteine biosynthesis, serine => cysteine (M00021)
